Pantothenate and CoA biosynthesis in Mycobacterium smegmatis (strain ATCC 700084 / mc(2)155)
Subsystem of Path2Models BMID000000142492, a genome-scale metabolic model of Mycobacterium smegmatis (strain ATCC 700084 / mc(2)155). It holds 20 reactions and 27 genes.
The model assigns no subsystems; reactions are grouped by the KEGG pathway of their KEGG reaction, so a group may be only a fragment of its pathway. Arrows are two-way because the pipeline did not curate directions.

- H2O + 5,6-dihydrouracil <-> H(+) + N-carbamoyl-beta-alaninate in the intracellular. 5,6-Dihydrouracil amidohydrolase (EC 3.5.2.2), encoded by MSMEI_3472 or MSMEI_3904 or MSMEI_3919. KEGG R02269.
- H(+) + 2 pyruvate <-> CO(2) + 2-acetyllactate in the intracellular. pyruvate:pyruvate acetaldehydetransferase (decarboxylating) (EC 2.2.1.6, 4.1.3.18), encoded by MSMEI_1452 or MSMEI_2312 or MSMEI_2313 or MSMEI_4247 or MSMEI_4350. KEGG R00006, R00226.
- H(+) + 2-acetyllactate + NADPH <-> NADP(+) + 2,3-dihydroxy-3-methylbutanoate in the intracellular. 2,3-Dihydroxy-3-methylbutanoate:NADP+ oxidoreductase (isomerizing) (EC 1.1.1.86), encoded by MSMEI_2314. KEGG R03051, R04439.
- 2,3-dihydroxy-3-methylbutanoate <-> H2O + 3-methyl-2-oxobutanoate in the intracellular. 2,3-Dihydroxy-3-methylbutanoate hydro-lyase (EC 4.2.1.9), encoded by MSMEI_0222 or MSMEI_0469 or MSMEI_1252. KEGG R01209, R04441.
- 3-methyl-2-oxobutanoate + L-glutamate <-> L-valine zwitterion + 2-oxoglutarate in the intracellular. L-Valine:2-oxoglutarate aminotransferase (EC 2.6.1.42, 2.6.1.6), encoded by MSMEI_4176 or MSMEI_0671. KEGG R01214.
- (6R)-5,10-methylenetetrahydrofolate + H2O + 3-methyl-2-oxobutanoate <-> (6S)-5,6,7,8-tetrahydrofolate + 2-dehydropantoate in the intracellular. 5,10-Methylenetetrahydrofolate:3-methyl-2-oxobutanoate hydroxymethyltransferase (EC 2.1.2.11), encoded by MSMEI_4197. KEGG R01226.
- H(+) + NADPH + 2-dehydropantoate <-> NADP(+) + (R)-pantoate in the intracellular. (R)-Pantoate:NADP+ 2-oxidoreductase (EC 1.1.1.169), encoded by MSMEI_0150 or MSMEI_2846 or MSMEI_6206. KEGG R02472.
- H(+) + diphosphate(3-) + AMP + (R)-pantothenate <-> beta-alanine zwitterion + ATP + (R)-pantoate in the intracellular. (R)-Pantoate:beta-alanine ligase (AMP-forming) (EC 6.3.2.1), encoded by MSMEI_5938. KEGG R02473.
- H(+) + L-aspartate(1-) <-> CO(2) + beta-alanine zwitterion in the intracellular. L-aspartate 1-carboxy-lyase (beta-alanine-forming) (EC 4.1.1.11, 4.1.1.15), encoded by MSMEI_1536 or MSMEI_0023. KEGG R00489.
- H2O + (R)-pantothenate <-> beta-alanine zwitterion + (R)-pantoate in the intracellular. Pantothenate amidohydrolase (EC 3.5.1.22), encoded by MSMEI_5938. KEGG R02474.
- H(+) + N-[(R)-4-phosphonatopantothenoyl]-L-cysteinate <-> CO(2) + D-pantetheine 4'-phosphate in the intracellular. N-[(R)-4'-Phosphopantothenoyl]-L-cysteine carboxy-lyase (EC 4.1.1.36), encoded by MSMEI_2978. KEGG R03269.
- H(+) + D-pantetheine 4'-phosphate + ADP <-> pantetheine + ATP in the intracellular. ATP:pantothenate 4'-phosphotransferase (EC 2.7.1.33, 2.7.1.34), encoded by MSMEI_5113 or MSMEI_5937. KEGG R02971.
- H(+) + ATP + D-pantetheine 4'-phosphate <-> diphosphate(3-) + 3'-dephospho-CoA(2-) in the intracellular. ATP:pantetheine-4'-phosphate adenylyltransferase (EC 2.7.7.3), encoded by MSMEI_2353. KEGG R03035.
- H(+) + CoA + ADP <-> ATP + 3'-dephospho-CoA(2-) in the intracellular. ATP:dephospho-CoA 3'-phosphotransferase (EC 2.7.1.24), encoded by MSMEI_3742. KEGG R00130.
- H2O + 3'-dephospho-CoA(2-) <-> 2 H(+) + AMP + D-pantetheine 4'-phosphate in the intracellular. Dephospho-CoA nucleotidohydrolase (EC 3.6.1.9), encoded by MSMEI_2353. KEGG R03036.
- H(+) + diphosphate(3-) + AMP + N-[(R)-4-phosphonatopantothenoyl]-L-cysteinate <-> ATP + (R)-4'-phosphopantothenate + L-cysteine zwitterion in the intracellular. (R)-4'-Phosphopantothenate:L-cysteine ligase (EC 6.3.2.5), encoded by MSMEI_2978. KEGG R04230.
- (R)-4'-phosphopantothenate + L-cysteine zwitterion + CTP(3-) <-> H(+) + diphosphate(3-) + CMP + N-[(R)-4-phosphonatopantothenoyl]-L-cysteinate in the intracellular. (R)-4'-Phosphopantothenate:L-cysteine ligase (EC 6.3.2.5), encoded by MSMEI_2978. KEGG R04231.
- H(+) + N-[(R)-4-phosphonatopantothenoyl]-L-cysteinate + ADP <-> ATP + N-[(R)-pantothenoyl]-L-cysteinate in the intracellular. ATP:pantothenate 4'-phosphotransferase (EC 2.7.1.33), encoded by MSMEI_5113 or MSMEI_5937. KEGG R04391.
- H(+) + (R)-4'-phosphopantothenate + ADP <-> ATP + (R)-pantothenate in the intracellular. ATP:pantothenate 4'-phosphotransferase (EC 2.7.1.33), encoded by MSMEI_5113 or MSMEI_5937. KEGG R03018.
- CoA + apo-[acyl-carrier protein] <-> adenosine 3',5'-bisphosphate + holo-[acyl-carrier protein] in the intracellular. CoA:apo-[acyl-carrier-protein] pantetheinephosphotransferase (EC 2.7.8.-, 2.7.8.7), encoded by MSMEI_4636. KEGG R01625.

Genes: MSMEI_3472, MSMEI_3904, MSMEI_3919, MSMEI_4176, MSMEI_0671, MSMEI_0222, MSMEI_0469, MSMEI_1252, MSMEI_1452, MSMEI_2312, MSMEI_2313, MSMEI_4247, MSMEI_4350, MSMEI_5938, MSMEI_1536, MSMEI_0023, MSMEI_3742, MSMEI_4636, MSMEI_5113, MSMEI_5937, MSMEI_2978, MSMEI_0150, MSMEI_2846, MSMEI_6206, MSMEI_4197, MSMEI_2314, MSMEI_2353